AGORA2 Salmonella enterica subsp enterica serovar Typhimurium str STm8: Inositol phosphate metabolism
Organism: Salmonella enterica subsp enterica serovar Typhimurium str STm8
17 reactions and 22 genes.

reaction | equation | compartment | EC | gene rule | PMID
1-Phosphatidyl-1D-Myo-Inositol-3, 4-Bisphosphate 4-Phosphohydrolase | H2O + 1-phosphatidyl-1D-myo-inositol 3,4-bisphosphate(5-) → 1-phosphatidyl-1D-myo-inositol 3-phosphate(3-) + phosphate | cytosol | 3.1.3.66 | B576_RS35545 | -
Phosphatidylinositol-3, 4, 5-Trisphosphate 3-Phosphatase | H2O + 1-phosphatidyl-1D-myo-inositol 3,4-bisphosphate(5-) → 1-phosphatidyl-1D-myo-inositol 4-phosphate(3-) + phosphate | cytosol | 3.1.3.67 | WP_000106848.1 | -
ATP:1-phosphatidyl-1D-myo-inositol-4-phosphate 5-phosphotransferase | ATP + 1-phosphatidyl-1D-myo-inositol 4-phosphate(3-) ⇌ ADP + H+ + phosphatidylinositol 4,5-bisphosphate | cytosol | - | WP_000983569.1 or WP_000818621.1 | -
Phosphatidylinositol-3,4,5-trisphosphate 3-phosphohydrolase | H2O + 1-phosphatidyl-1D-myo-inositol 3,4,5-trisphosphate(7-) ⇌ phosphatidylinositol 4,5-bisphosphate + phosphate | cytosol | - | WP_000948794.1 | -
Inositol-1, 3-Bisphosphate 3-Phosphatase | H2O + 1D-myo-Inositol 1,3-bisphosphate → 1D-myo-inositol 1-phosphate(2-) + phosphate | cytosol | 3.1.3.64 | WP_000106848.1 | -
Myo-Inositol 1-Phosphatase | H2O + 1D-myo-inositol 1-phosphate(2-) → myo-inositol + phosphate | cytosol | 3.1.3.25 | B576_RS44460 | -
inositol 2 dehydrogenase | myo-inositol + NAD+ → 2-Inosose + H+ + NADH | cytosol | 1.1.1.18 | WP_000736098.1 or WP_000172704.1 | -
2-Inosose dehydratase | 2-Inosose → D-2,3-Diketo 4-deoxy-epi-inositol + H2O | cytosol | 4.2.1.44 | B576_RS35650 | -
D-2,3-Diketo 4-deoxy-epi-inositol dehydratase | D-2,3-Diketo 4-deoxy-epi-inositol + H2O → 2-deoxy-5-keto-D-gluconic acid + H+ | cytosol | 3.7.1 | B576_RS35680 | -
5-deoxy-glucuronate isomerase (EC 5.3.1.-) | 5-Deoxy glucuronic acid ⇌ 2-deoxy-5-keto-D-gluconic acid | cytosol | 5.3.1.30 | WP_000002010.1 or B576_RS35635 | -
2-Deoxy-5-Keto-D-gluconate kinase | ATP + 2-deoxy-5-keto-D-gluconic acid → ADP + 6-phosphonato-5-dehydro-2-deoxy-D-gluconate(3-) + H+ | cytosol | 2.7.1.92 | (WP_000002010.1 or B576_RS35635) and B576_RS35675 | -
D-2,3-Dikety 4-deoxy-epi-inisitol dehydratase | D-2,3-Diketo 4-deoxy-epi-inositol + H2O → 5-Deoxy glucuronic acid + H+ | cytosol | 3.7.1.22 | B576_RS35680 or (B576_RS43080 or WP_001098914.1) | -
Inositol-1, 4, 5-Trisphosphate 3-Kinase | ATP + 1D-myo-inositol 1,4,5-trisphosphate(6-) → ADP + H+ + 1D-myo-inositol 1,3,4,5-tetrakisphosphate(8-) | cytosol | - | B576_RS30565 or WP_000561681.1 | -
Inositol-3, 4-Bisphosphate 4-Phosphatase | H2O + 1D-myo-Inositol 3,4-bisphosphate → 1D-myo-inositol 3-phosphate(2-) + phosphate | cytosol | 3.1.3.66 | B576_RS35545 | -
Myo-Inositol 3-Phosphatase | H2O + 1D-myo-inositol 3-phosphate(2-) → myo-inositol + phosphate | cytosol | 3.1.3.25 | B576_RS44460 | -
Myo-Inositol 4-Phosphatase | H2O + 1D-myo-inositol 4-phosphate(2-) → myo-inositol + phosphate | cytosol | 3.1.3.25 | B576_RS44460 | -
myo-Inositol-hexakisphosphate 6-phosphohydrolase | H2O + myo-inositol hexakisphosphate(12-) ⇌ myo-inositol 1,3,4,5,6-pentakisphosphate(10-) + phosphate | cytosol | - | B576_RS43890 or B576_RS51740 or WP_001132983.1 or WP_000022915.1 or B576_RS36380 | -